Valine, leucine and isoleucine biosynthesis in Propionibacterium acnes (strain KPA171202 / DSM 16379)
Subsystem of Path2Models BMID000000141310, a genome-scale metabolic model of Propionibacterium acnes (strain KPA171202 / DSM 16379). It holds 23 reactions and 14 genes.
The model assigns no subsystems; reactions are grouped by the KEGG pathway of their KEGG reaction, so a group may be only a fragment of its pathway. Arrows are two-way because the pipeline did not curate directions.

reaction | equation | compartment | EC | gene rule | PMID
R03898 | H2O + citraconate(2-) ⇌ D-erythro-3-methylmalate(2-) | intracellular | 4.2.1.35 | PPA1361 or PPA1362 or PPA1363 | -
2-Acetolactate methylmutase | 3-hydroxy-3-methyl-2-oxobutanoate ⇌ 2-acetyllactate | intracellular | 1.1.1.86, 5.4.99.3 | PPA1372 | -
pyruvate:pyruvate acetaldehydetransferase (decarboxylating) | H(+) + 2 pyruvate ⇌ CO(2) + 2-acetyllactate | intracellular | 2.2.1.6, 4.1.3.18 | PPA1373 or MetaCyc_GHO9_1491_MONOMER | -
pyruvate:2-oxobutanoate acetaldehydetransferase (decarboxylating) | H(+) + 2-oxobutanoate + pyruvate ⇌ (S)-2-hydroxy-2-ethyl-3-oxobutanoate + CO(2) | intracellular | 2.2.1.6, 4.1.3.18 | PPA1373 or MetaCyc_GHO9_1491_MONOMER | -
(S)-2-Aceto-2-hydroxybutanoate:NADP+ oxidoreductase (isomerizing) | (S)-2-hydroxy-2-ethyl-3-oxobutanoate ⇌ (R)-3-hydroxy-3-methyl-2-oxopentanoate | intracellular | 1.1.1.86, 5.4.99.3 | PPA1372 | -
(R)-2,3-Dihydroxy-3-methylpentanoate:NADP+ oxidoreductase (isomerizing) | H(+) + (R)-3-hydroxy-3-methyl-2-oxopentanoate + NADPH ⇌ (2R,3R)-2,3-dihydroxy-3-methylpentanoate + NADP(+) | intracellular | 1.1.1.86 | PPA1372 | -
(R)-2,3-Dihydroxy-3-methylpentanoate hydro-lyase | H2O + (S)-3-methyl-2-oxovalerate ⇌ (2R,3R)-2,3-dihydroxy-3-methylpentanoate | intracellular | 4.2.1.9 | - | -
(R)-2,3-Dihydroxy-3-methylbutanoate:NADP+ oxidoreductase (isomerizing) | H(+) + 3-hydroxy-3-methyl-2-oxobutanoate + NADPH ⇌ NADP(+) + 2,3-dihydroxy-3-methylbutanoate | intracellular | 1.1.1.86 | PPA1372 | -
2,3-Dihydroxy-3-methylbutanoate hydro-lyase | 2,3-dihydroxy-3-methylbutanoate ⇌ H2O + 3-methyl-2-oxobutanoate | intracellular | 4.2.1.9 | - | -
L-Valine:2-oxoglutarate aminotransferase | 3-methyl-2-oxobutanoate + L-glutamate ⇌ L-valine zwitterion + 2-oxoglutarate | intracellular | 2.6.1.42, 2.6.1.6 | PPA1368 or MetaCyc_GHO9_1391_MONOMER | -
L-Isoleucine:2-oxoglutarate aminotransferase | 2-oxoglutarate + L-isoleucine zwitterion ⇌ (S)-3-methyl-2-oxovalerate + L-glutamate | intracellular | 2.6.1.42, 2.6.1.67 | PPA1368 or MetaCyc_GHO9_1391_MONOMER | -
L-Isoleucine:NAD+ oxidoreductase(deaminating) | H2O + L-isoleucine zwitterion + NAD(+) ⇌ H(+) + NADH(2-) + NH4(+) + (S)-3-methyl-2-oxovalerate | intracellular | 1.4.1.9 | PPA1368 | -
L-leucine:NAD+ oxidoreductase (deaminating) | H(+) + NADH(2-) + NH4(+) + 4-methyl-2-oxopentanoate ⇌ L-leucine zwitterion + H2O + NAD(+) | intracellular | 1.4.1.9 | PPA1368 | -
L-Leucine:2-oxoglutarate aminotransferase | 4-methyl-2-oxopentanoate + L-glutamate ⇌ L-leucine zwitterion + 2-oxoglutarate | intracellular | 2.6.1.42, 2.6.1.6, 2.6.1.67 | PPA1368 or MetaCyc_GHO9_1391_MONOMER | -
L-Valine:NAD+ oxidoreductase(deaminating) | H(+) + NADH(2-) + NH4(+) + 3-methyl-2-oxobutanoate ⇌ L-valine zwitterion + H2O + NAD(+) | intracellular | 1.4.1.23, 1.4.1.9 | PPA1368 | -
3-Isopropylmalate:NAD+ oxidoreductase | H(+) + NADH(2-) + (2S)-2-isopropyl-3-oxosuccinate(2-) ⇌ NAD(+) + (2R,3S)-3-isopropylmalate(2-) | intracellular | 1.1.1.85 | - | -
3-Isopropylmalate hydro-lyase | (2R,3S)-3-isopropylmalate(2-) ⇌ 2-isopropylmaleate(2-) + H2O | intracellular | 4.2.1.33 | PPA1361 or PPA1362 or PPA1363 or MetaCyc_GHO9_1382_MONOMER or MetaCyc_GHO9_1383_MONOMER or MetaCyc_GHO9_1384_MONOMER | -
2-Isopropylmalate hydro-lyase | (2S)-2-isopropylmalate(2-) ⇌ 2-isopropylmaleate(2-) + H2O | intracellular | 4.2.1.33 | PPA1361 or PPA1362 or PPA1363 or MetaCyc_GHO9_1382_MONOMER or MetaCyc_GHO9_1383_MONOMER or MetaCyc_GHO9_1384_MONOMER | -
L-Valine:pyruvate aminotransferase | 3-methyl-2-oxobutanoate + L-alanine zwitterion ⇌ L-valine zwitterion + pyruvate | intracellular | 2.6.1.66 | PPA1368 | -
L-threonine ammonia-lyase (2-oxobutanoate-forming) | NH4(+) + 2-oxobutanoate ⇌ L-threonine zwitterion | intracellular | 4.3.1.19 | MetaCyc_GHO9_1269_MONOMER | -
acetyl-CoA:3-methyl-2-oxobutanoate C-acetyltransferase (thioester-hydrolysing, carboxymethyl-forming) | H2O + acetyl-CoA(4-) + 3-methyl-2-oxobutanoate ⇌ H(+) + CoA + (2S)-2-isopropylmalate(2-) | intracellular | 2.3.3.13, 4.1.3.12 | PPA0941 or MetaCyc_GHO9_950_MONOMER | -
R01652 | H(+) + (2S)-2-isopropyl-3-oxosuccinate(2-) ⇌ CO(2) + 4-methyl-2-oxopentanoate | intracellular | 1.1.1.85 | - | -
(R)-2-Methylmalate hydro-lyase | H2O + citraconate(2-) ⇌ D-citramalate(2-) | intracellular | 4.2.1.35 | PPA1361 or PPA1362 or PPA1363 | -